Glyoxylate and dicarboxylate metabolism in an organism or community that the file does not name
Subsystem of SRR9274739.asm1 (Gibbons-Lab/2021_microbiome_course_data), a genome-scale metabolic model of an organism or community that the file does not name. It holds 4 reactions and 7 genes.
The model file names no subsystems; reactions are grouped by the subsystem or pathway that their identifiers have in BiGG, VMH, KEGG or MetaCyc, so a group may be only a fragment of its pathway.

1. 2-dehydro-3-deoxy-phosphogluconate aldolase, EC 4.1.3.16, 4.1.3.42
   4 Hydroxy 2 oxoglutarate ⇌ Glyoxylate + Pyruvate  (cytosol)
   Genes: k141_142_25 and k141_23_9

2. Glyoxylate oxidase
   Glyoxylate + H2O + NAD+ → 2 H+ + NADH + Oxalate  (cytosol)
   Genes: k141_13_36 or k141_151_38

3. Serine-glyoxilate aminotransferase, EC 2.6.1.45
   Glyoxylate + L-Serine ⇌ Glycine + Hydroxypyruvate  (cytosol)

4. (3R)-3-Hydroxybutanoyl-CoA hydro-lyase, EC 4.2.1.55
   (R)-3-Hydroxybutyryl-CoA ⇌ Crotonoyl-CoA + H2O  (cytosol)
   Genes: k141_107_42 or k141_147_13 or k141_27_36

Genes: k141_142_25, k141_23_9, k141_13_36, k141_151_38, k141_107_42, k141_147_13, k141_27_36